# Tyrosine metabolism - Salmonella enterica subsp. enterica serovar Enteritidis EC20090332
KEGG pathway senv00350
Organism: Salmonella enterica subsp. enterica serovar Enteritidis EC20090332 (Prokaryotes > Bacteria > Enterobacteria > Salmonella)
Genes are placed on KEGG's reference pathway by orthology. The organism may not use every step.
Class: Metabolism > Amino acid metabolism

## Homoprotocatechuate degradation, homoprotocatechuate => 2-oxohept-3-enedioate (module M00533, complete in this genome)
1) 3,4-Dihydroxyphenylacetate <=> 2-Hydroxy-5-carboxymethylmuconate semialdehyde. 3,4-Dihydroxyphenylacetate + Oxygen <=> 2-Hydroxy-5-carboxymethylmuconate semialdehyde (R03303, EC 1.13.11.15). Catalysed by 3,4-dihydroxyphenylacetate 2,3-dioxygenase: AU39_04980.
2) 2-Hydroxy-5-carboxymethylmuconate semialdehyde <=> 5-Carboxymethyl-2-hydroxymuconate. 2-Hydroxy-5-carboxymethylmuconate semialdehyde + NAD+ + H2O <=> 5-Carboxymethyl-2-hydroxymuconate + NADH + H+ (R04418, EC 1.2.1.60). Catalysed by 5-carboxymethyl-2-hydroxymuconic-semialdehyde dehydrogenase: AU39_04975.
3) 5-Carboxymethyl-2-hydroxymuconate <=> 5-Carboxy-2-oxohept-3-enedioate (R04379, EC 5.3.3.10). Catalysed by 5-carboxymethyl-2-hydroxymuconate isomerase: AU39_04985.
4) 5-Carboxy-2-oxohept-3-enedioate => 2-Hydroxyhepta-2,4-dienedioate. 5-Carboxy-2-oxohept-3-enedioate <=> 2-Hydroxyhepta-2,4-dienedioate + CO2 (R04380, EC 4.1.1.68). Catalysed by 5-oxopent-3-ene-1,2,5-tricarboxylate decarboxylase / 2-hydroxyhepta-2,4-diene-1,7-dioate isomerase: AU39_04970.
5) 2-Hydroxyhepta-2,4-dienedioate <=> 2-Oxohept-3-enedioate. 2-Oxohept-3-enedioate <=> 2-Hydroxyhepta-2,4-dienedioate (R04134, EC 5.3.3.-). Catalysed by 5-oxopent-3-ene-1,2,5-tricarboxylate decarboxylase / 2-hydroxyhepta-2,4-diene-1,7-dioate isomerase: AU39_04970.

## Further reactions
L-Tyrosine <=> 3-(4-Hydroxyphenyl)pyruvate. L-Tyrosine + 2-Oxoglutarate <=> 3-(4-Hydroxyphenyl)pyruvate + L-Glutamate (R00734, EC 2.6.1.1, 2.6.1.57, 2.6.1.9). Catalysed by aspartate aminotransferase: AU39_04665; histidinol-phosphate aminotransferase: AU39_10465; aromatic-amino-acid transaminase: AU39_20805.
4-Maleylacetoacetate <=> 4-Fumarylacetoacetate (R03181, EC 5.2.1.2). Catalysed by maleylacetoacetate isomerase: AU39_10975.
3,4-Dihydroxyphenylacetaldehyde => 3,4-Dihydroxyphenylacetate. 3,4-Dihydroxyphenylacetaldehyde + NAD+ + H2O <=> 3,4-Dihydroxyphenylacetate + NADH + H+ (R03300, EC 1.2.1.39). Catalysed by phenylacetaldehyde dehydrogenase: AU39_15110.
4-Hydroxyphenylacetaldehyde <=> 4-Hydroxyphenylacetate. 4-Hydroxyphenylacetaldehyde + NAD+ + H2O <=> 4-Hydroxyphenylacetate + NADH + H+ (R02695, EC 1.2.1.39). Catalysed by phenylacetaldehyde dehydrogenase: AU39_15110.
2,5-Dihydroxybenzoate => Maleylpyruvate. 2,5-Dihydroxybenzoate + Oxygen <=> Maleylpyruvate (R02656, EC 1.13.11.4). Catalysed by gentisate 1,2-dioxygenase: AU39_10985.
3-Fumarylpyruvate => Pyruvate + Fumarate. 3-Fumarylpyruvate + H2O <=> Fumarate + Pyruvate (R01085, EC 3.7.1.20). Catalysed by fumarylpyruvate hydrolase: AU39_10980.
4-Hydroxyphenylacetate => 3,4-Dihydroxyphenylacetate. 4-Hydroxyphenylacetate + Oxygen + NADH + H+ <=> 3,4-Dihydroxyphenylacetate + NAD+ + H2O (R02698, EC 1.14.14.9). Catalysed by 4-hydroxyphenylacetate 3-monooxygenase: AU39_04960; flavin reductase (NADH): hpaC (AU39_04955).
2-Hydroxyhepta-2,4-dienedioate => 2,4-Dihydroxyhept-2-enedioate. 2-Hydroxyhepta-2,4-dienedioate + H2O <=> 2,4-Dihydroxyhept-2-enedioate (R06897, EC 4.2.1.-). Catalysed by 2-oxo-hept-3-ene-1,7-dioate hydratase: AU39_04990.
2,4-Dihydroxyhept-2-enedioate => Succinate semialdehyde. Succinate semialdehyde + Pyruvate <=> 2,4-Dihydroxyhept-2-enedioate (R01647, EC 4.1.2.52). Catalysed by 4-hydroxy-2-oxoheptanedioate aldolase: AU39_04995.
Succinate semialdehyde => Succinate. Succinate semialdehyde + NAD+ + H2O <=> Succinate + NADH + H+ (R00713, EC 1.2.1.16). Catalysed by succinate-semialdehyde dehydrogenase / glutarate-semialdehyde dehydrogenase: gabD (AU39_13380), AU39_22110.
Succinate semialdehyde => Succinate. Succinate semialdehyde + NADP+ + H2O <=> Succinate + NADPH + H+ (R00714, EC 1.2.1.16, 1.2.1.79). Catalysed by succinate-semialdehyde dehydrogenase / glutarate-semialdehyde dehydrogenase: gabD, AU39_22110.
2-Oxohept-3-enedioate => 2,4-Dihydroxyhept-2-enedioate. 2-Oxohept-3-enedioate + H2O <=> 2,4-Dihydroxyhept-2-enedioate (R04132, EC 4.2.1.-). Catalysed by 2-oxo-hept-3-ene-1,7-dioate hydratase: AU39_04990.
3-Hydroxyphenylacetate => 3,4-Dihydroxyphenylacetate. 3-Hydroxyphenylacetate + Oxygen + NADH + H+ <=> 3,4-Dihydroxyphenylacetate + NAD+ + H2O (R03299, EC 1.14.14.9). Catalysed by 4-hydroxyphenylacetate 3-monooxygenase: AU39_04960; flavin reductase (NADH): hpaC.
3,4-Dihydroxyphenylethyleneglycol <=> 3,4-Dihydroxymandelaldehyde. 3,4-Dihydroxyphenylethyleneglycol + NAD+ <=> 3,4-Dihydroxymandelaldehyde + NADH + H+ (R04880, EC 1.1.1.1). Catalysed by alcohol dehydrogenase: AU39_19855; S-(hydroxymethyl)glutathione dehydrogenase / alcohol dehydrogenase: AU39_07370; acetaldehyde dehydrogenase / alcohol dehydrogenase: AU39_06625; alcohol dehydrogenase, propanol-preferring: adhP (AU39_07695).

## Modules complete in this genome
Homoprotocatechuate degradation, homoprotocatechuate => 2-oxohept-3-enedioate (M00533)
